Path2Models BMID000000142596: Inositol phosphate metabolism
Organism: Haemophilus influenzae (strain R2866)
4 reactions and 2 genes.
The model assigns no subsystems; reactions are grouped by the KEGG pathway of their KEGG reaction, so a group may be only a fragment of its pathway. Arrows are two-way because the pipeline did not curate directions.

- glycerone phosphate <=> D-glyceraldehyde 3-phosphate in the intracellular. D-glyceraldehyde-3-phosphate aldose-ketose-isomerase (EC 5.3.1.1), encoded by R2866_1796.
- H2O + 1D-myo-inositol 3-phosphate(2-) <=> myo-inositol + phosphate in the intracellular. 1D-myo-Inositol 3-phosphate phosphohydrolase (EC 3.1.3.25), encoded by R2866_1445.
- H2O + 1D-myo-inositol 4-phosphate(2-) <=> myo-inositol + phosphate in the intracellular. 1D-myo-Inositol 4-phosphate phosphohydrolase (EC 3.1.3.25), encoded by R2866_1445.
- H2O + 1D-myo-inositol 1-phosphate(2-) <=> myo-inositol + phosphate in the intracellular. 1D-myo-Inositol 1-phosphate phosphohydrolase (EC 3.1.3.25), encoded by R2866_1445.

Genes: R2866_1796, R2866_1445